Pathway: Metabolic pathways - Burkholderia thailandensis 2002721643 (part 7 of 10)
KEGG pathway bthl01100
Organism: Burkholderia thailandensis 2002721643 (Prokaryotes > Bacteria > Betaproteobacteria > Burkholderia)
Genes are placed on KEGG's reference pathway by orthology. The organism may not use every step.

[Further reactions]
* Benzaldehyde <=> Benzoate. Benzaldehyde + NAD+ + H2O <=> Benzoate + NADH + H+ (R01419, EC 1.2.1.28). Catalysed by benzaldehyde dehydrogenase (NAD): BG87_3190.
* L-Ornithine <=> D-Ornithine (R00672, EC 5.1.1.10). Catalysed by amino-acid racemase: BG87_3896.
* L-Arogenate <=> L-Phenylalanine. L-Arogenate <=> L-Phenylalanine + H2O + CO2 (R00691, EC 4.2.1.51, 4.2.1.91). Catalysed by cyclohexadienyl dehydratase: BG87_582; chorismate mutase / prephenate dehydratase: pheA.
* N-Acylsphingosine <=> Glucosylceramide. UDP-glucose + N-Acylsphingosine <=> UDP + Glucosylceramide (R01497, EC 2.4.1.80). Catalysed by ceramide glucosyltransferase: BG87_1670, BG87_276.
* Sphingosine 1-phosphate <=> Ethanolamine phosphate. Sphingosine 1-phosphate <=> Ethanolamine phosphate + Hexadecenal (R06516, EC 4.1.2.27). Catalysed by sphinganine-1-phosphate aldolase: BG87_5433, BG87_5435.
* Nitrate <=> Nitrite. Nitrate + Hydroquinone <=> Nitrite + Quinone + H2O (R09497, EC 1.7.5.1). Catalysed by nitrate reductase / nitrite oxidoreductase, alpha subunit: BG87_1759, BG87_3990; nitrate reductase / nitrite oxidoreductase, beta subunit: narH; nitrate reductase gamma subunit: narI.
* UDP-N-acetyl-alpha-D-glucosamine <=> UDP-N-acetyl-D-mannosamine (R00420, EC 5.1.3.14). Catalysed by UDP-N-acetylglucosamine 2-epimerase (non-hydrolysing): BG87_5465.
* Hexadecanoic acid <=> Palmitoyl-CoA. ATP + Hexadecanoic acid + CoA <=> AMP + Palmitoyl-CoA + Diphosphate (R01280, EC 6.2.1.3). Catalysed by long-chain-fatty-acid---CoA ligase: BG87_2425, BG87_3169, BG87_4540, BG87_5409, BG87_999.
* Ubiquinone + NADH + H+ => Ubiquinol + NAD+. Ubiquinone + NADH + H+ + 4 H+ <=> Ubiquinol + NAD+ + 4 H+ (R11945, EC 7.1.1.2). Catalysed by NADH-quinone oxidoreductase subunit A: BG87_2831; NADH-quinone oxidoreductase subunit B: BG87_2830; NADH-quinone oxidoreductase subunit C: nuoC (BG87_2829); NADH-quinone oxidoreductase subunit D: nuoD (BG87_2828); NADH-quinone oxidoreductase subunit E: nuoE (BG87_2827); NADH-quinone oxidoreductase subunit F: nuoF (BG87_2826); NADH-quinone oxidoreductase subunit G: nuoG (BG87_2825); NADH-quinone oxidoreductase subunit H: BG87_2824; NADH-quinone oxidoreductase subunit I: BG87_2823; NADH-quinone oxidoreductase subunit J: BG87_2822; NADH-quinone oxidoreductase subunit K: BG87_2821; NADH-quinone oxidoreductase subunit L: BG87_2820; NADH-quinone oxidoreductase subunit M: BG87_2819; NADH-quinone oxidoreductase subunit N: BG87_2818.
* D-Ribose 5-phosphate <=> 5-Phospho-alpha-D-ribose 1-diphosphate. ATP + D-Ribose 5-phosphate <=> AMP + 5-Phospho-alpha-D-ribose 1-diphosphate (R01049, EC 2.7.6.1). Catalysed by ribose-phosphate pyrophosphokinase: prs (BG87_3660), prs (BG87_69).
* 2-Oxoadipate <=> Glutaryl-CoA. 2-Oxoadipate + CoA + NAD+ <=> Glutaryl-CoA + CO2 + NADH + H+ (R01933, EC 1.2.1.-). Catalysed by dihydrolipoyl dehydrogenase: lpdA; 2-oxoglutarate dehydrogenase E2 component (dihydrolipoamide succinyltransferase): sucB.
* 3-Dehydroshikimate <=> 3,4-Dihydroxybenzoate. 3-Dehydroshikimate <=> 3,4-Dihydroxybenzoate + H2O (R01627, EC 4.2.1.118). Catalysed by 3-dehydroshikimate dehydratase: BG87_4796.
* Malonyl-[acyl-carrier protein] + Hexadecanoyl-[acp] <=> 3-Oxostearoyl-[acp]. Hexadecanoyl-[acp] + Malonyl-[acyl-carrier protein] <=> 3-Oxostearoyl-[acp] + Acyl-carrier protein + CO2 (R07762, EC 2.3.1.179). Catalysed by 3-oxoacyl-[acyl-carrier-protein] synthase II: fabF.
* 3-Oxostearoyl-[acp] <=> (3R)-3-Hydroxyoctadecanoyl-[acyl-carrier protein]. 3-Oxostearoyl-[acp] + NADPH + H+ <=> (3R)-3-Hydroxyoctadecanoyl-[acyl-carrier protein] + NADP+ (R07763, EC 1.1.1.100). Catalysed by 3-oxoacyl-[acyl-carrier protein] reductase: fabG, BG87_2877, BG87_3022, BG87_3894, BG87_4281, BG87_5443.
* (3R)-3-Hydroxyoctadecanoyl-[acyl-carrier protein] <=> (2E)-Octadecenoyl-[acp]. (3R)-3-Hydroxyoctadecanoyl-[acyl-carrier protein] <=> (2E)-Octadecenoyl-[acp] + H2O (R07764, EC 2.3.1.-, 4.2.1.-). Catalysed by 3-hydroxyacyl-[acyl-carrier-protein] dehydratase: fabZ.
* (2E)-Octadecenoyl-[acp] <=> Octadecanoyl-[acyl-carrier protein]. (2E)-Octadecenoyl-[acp] + NADH + H+ <=> Octadecanoyl-[acyl-carrier protein] + NAD+ (R07765, EC 1.3.1.9). Catalysed by enoyl-[acyl-carrier protein] reductase I: BG87_1886, BG87_4441.
* Retinol <=> Retinal. Retinol + NAD+ <=> Retinal + NADH + H+ (R02124, EC 1.1.1.1). Catalysed by S-(hydroxymethyl)glutathione dehydrogenase / alcohol dehydrogenase: BG87_3210; alcohol dehydrogenase, propanol-preferring: adhA (BG87_5553), BG87_5585.
* CoA <=> Acyl-carrier protein. CoA + Apo-[acyl-carrier protein] <=> Adenosine 3',5'-bisphosphate + Acyl-carrier protein (R01625, EC 2.7.8.7, 2.7.8.-). Catalysed by holo-[acyl-carrier protein] synthase: acpS (BG87_1632); 4'-phosphopantetheinyl transferase: BG87_1724, BG87_4420, BG87_5040.
* Acetoacetyl-CoA <=> Acetoacetate. Succinyl-CoA + Acetoacetate <=> Succinate + Acetoacetyl-CoA (R00410, EC 2.8.3.5). Catalysed by 3-oxoacid CoA-transferase subunit A: BG87_2501; 3-oxoacid CoA-transferase subunit B: BG87_2500.
* Acetoacetyl-CoA <=> (S)-3-Hydroxybutanoyl-CoA. (S)-3-Hydroxybutanoyl-CoA + NADP+ <=> Acetoacetyl-CoA + NADPH + H+ (R01976, EC 1.1.1.157). Catalysed by 3-hydroxybutyryl-CoA dehydrogenase: BG87_5461.
* (S)-3-Hydroxybutanoyl-CoA <=> (R)-3-Hydroxybutanoyl-CoA (R03276, EC 5.1.2.3). Catalysed by 3-hydroxyacyl-CoA dehydrogenase / enoyl-CoA hydratase / 3-hydroxybutyryl-CoA epimerase: BG87_481.
* (R)-3-Hydroxybutanoyl-CoA <=> Poly-beta-hydroxybutyrate. n (R)-3-Hydroxybutanoyl-CoA <=> Poly-beta-hydroxybutyrate + n CoA (R04254, EC 2.3.1.304). Catalysed by poly[(R)-3-hydroxyalkanoate] polymerase subunit PhaC: phbC (BG87_2155), BG87_5543.
* Poly-beta-hydroxybutyrate <=> (R)-3-((R)-3-Hydroxybutanoyloxy)butanoate. Poly-beta-hydroxybutyrate + H2O <=> Poly[(R)-3-hydroxybutanoate]x + (R)-3-((R)-3-Hydroxybutanoyloxy)butanoate (R05118, EC 3.1.1.75). Catalysed by poly(3-hydroxybutyrate) depolymerase: BG87_2606, phaZ (BG87_2922).
* (R)-3-((R)-3-Hydroxybutanoyloxy)butanoate <=> (R)-3-Hydroxybutanoate. (R)-3-((R)-3-Hydroxybutanoyloxy)butanoate + H2O <=> 2 (R)-3-Hydroxybutanoate (R00048, EC 3.1.1.22). Catalysed by hydroxybutyrate-dimer hydrolase: phaZ2 (BG87_1310).
* Crotonoyl-CoA <=> Butanoyl-CoA. Butanoyl-CoA + NAD+ <=> Crotonoyl-CoA + NADH + H+ (R01171, EC 1.3.1.44). Catalysed by enoyl-[acyl-carrier protein] reductase / trans-2-enoyl-CoA reductase (NAD+): BG87_2565.
* 3-Oxopropanoate <=> beta-Alanine. L-Alanine + 3-Oxopropanoate <=> Pyruvate + beta-Alanine (R00907, EC 2.6.1.18). Catalysed by beta-alanine--pyruvate transaminase: BG87_1401, BG87_4403.
* 3-Oxopropanoate <=> beta-Alanine. beta-Alanine + 2-Oxoglutarate <=> 3-Oxopropanoate + L-Glutamate (R00908, EC 2.6.1.19). Catalysed by 4-aminobutyrate aminotransferase: gabT.
* Propanoyl-CoA <=> Propanoyl phosphate. Propanoyl-CoA + Orthophosphate <=> Propanoyl phosphate + CoA (R00921, EC 2.3.1.8). Catalysed by phosphate acetyltransferase: BG87_5542.
* Propanoyl-CoA <=> 2-Methylacetoacetyl-CoA. Propanoyl-CoA + Acetyl-CoA <=> CoA + 2-Methylacetoacetyl-CoA (R00927, EC 2.3.1.16). Catalysed by acetyl-CoA acyltransferase: BG87_2048, BG87_3326.
* Propanoyl-CoA <=> Enzyme N6-(S-propyldihydrolipoyl)lysine. Propanoyl-CoA + Enzyme N6-(dihydrolipoyl)lysine <=> CoA + Enzyme N6-(S-propyldihydrolipoyl)lysine (R10998, EC 2.3.1.168). Catalysed by 2-oxoisovalerate dehydrogenase E2 component (dihydrolipoyl transacylase): bkdB, BG87_5365.
* 2,5-Dichloro-4-oxohex-2-enedioate <=> 2,5-Dichloro-carboxymethylenebut-2-en-4-olide. 2,5-Dichloro-carboxymethylenebut-2-en-4-olide + H2O <=> 2,5-Dichloro-4-oxohex-2-enedioate (R06835, EC 3.1.1.45). Catalysed by carboxymethylenebutenolidase: BG87_3357, BG87_723.
* L-Glutamate <=> L-Glutamine. L-Glutamine + H2O <=> L-Glutamate + Ammonia (R00256, EC 3.5.1.2, 6.3.5.5). Catalysed by glutaminase: glsA (BG87_4531); carbamoyl-phosphate synthase large subunit: carB; carbamoyl-phosphate synthase small subunit: carA.
* L-Glutamate <=> D-Glutamate (R00260, EC 5.1.1.3). Catalysed by glutamate racemase: murI (BG87_4757).
* 2-Oxoglutarate <=> L-Glutamate. 2 L-Glutamate + NADP+ <=> L-Glutamine + 2-Oxoglutarate + NADPH + H+ (R00114, EC 1.4.1.13). Catalysed by glutamate synthase (NADPH) large chain: BG87_873; glutamate synthase (NADPH) small chain: gltD.
* L-Glutamate <=> (S)-1-Pyrroline-5-carboxylate. (S)-1-Pyrroline-5-carboxylate + NAD+ + 2 H2O <=> L-Glutamate + NADH + H+ (R00707, EC 1.2.1.88). Catalysed by RHH-type transcriptional regulator, proline utilization regulon repressor / proline dehydrogenase / delta 1-pyrroline-5-carboxylate dehydrogenase: BG87_586.
* 2-Oxoglutarate <=> L-Glutamate. L-Glutamate + NAD+ + H2O <=> 2-Oxoglutarate + Ammonia + NADH + H+ (R00243, EC 1.4.1.3). Catalysed by glutamate dehydrogenase (NAD(P)+): BG87_1114.
* Glyoxylate <=> 2-Hydroxy-3-oxopropanoate. 2 Glyoxylate <=> 2-Hydroxy-3-oxopropanoate + CO2 (R00013, EC 4.1.1.47). Catalysed by tartronate-semialdehyde synthase: gcl (BG87_2074).
* 2-Hydroxy-3-oxopropanoate <=> 2-Dehydro-3-deoxy-D-glucarate. 2-Hydroxy-3-oxopropanoate + Pyruvate <=> 2-Dehydro-3-deoxy-D-glucarate (R03277, EC 4.1.2.20). Catalysed by 2-dehydro-3-deoxyglucarate aldolase: BG87_398.
* Glyoxylate <=> Glycolate. Glycolate + NADP+ <=> Glyoxylate + NADPH + H+ (R00465, EC 1.1.1.79). Catalysed by glyoxylate/hydroxypyruvate/2-ketogluconate reductase: BG87_1598, ghrB; glyoxylate/hydroxypyruvate reductase: BG87_228.
* L-erythro-4-Hydroxyglutamate <=> L-1-Pyrroline-3-hydroxy-5-carboxylate. L-1-Pyrroline-3-hydroxy-5-carboxylate + NAD+ + 2 H2O <=> L-erythro-4-Hydroxyglutamate + NADH + H+ (R04444, EC 1.2.1.88). Catalysed by RHH-type transcriptional regulator, proline utilization regulon repressor / proline dehydrogenase / delta 1-pyrroline-5-carboxylate dehydrogenase: BG87_586.
* L-erythro-4-Hydroxyglutamate <=> L-1-Pyrroline-3-hydroxy-5-carboxylate. L-1-Pyrroline-3-hydroxy-5-carboxylate + NADP+ + 2 H2O <=> L-erythro-4-Hydroxyglutamate + NADPH + H+ (R04445, EC 1.2.1.88). Catalysed by RHH-type transcriptional regulator, proline utilization regulon repressor / proline dehydrogenase / delta 1-pyrroline-5-carboxylate dehydrogenase: BG87_586.
* L-erythro-4-Hydroxyglutamate <=> L-4-Hydroxyglutamate semialdehyde. L-erythro-4-Hydroxyglutamate + NADH + H+ <=> L-4-Hydroxyglutamate semialdehyde + NAD+ + H2O (R05051, EC 1.2.1.88). Catalysed by RHH-type transcriptional regulator, proline utilization regulon repressor / proline dehydrogenase / delta 1-pyrroline-5-carboxylate dehydrogenase: BG87_586.
* (4R)-4-Hydroxy-2-oxoglutarate <=> L-erythro-4-Hydroxyglutamate. D-Aspartate + (4R)-4-Hydroxy-2-oxoglutarate <=> Oxaloacetate + L-erythro-4-Hydroxyglutamate (R05053, EC 2.6.1.21). Catalysed by D-alanine transaminase: BG87_161.
* Glyoxylate <=> Glycolate. Glycolate + Acceptor <=> Glyoxylate + Reduced acceptor (R00476, EC 1.1.99.14). Catalysed by glycolate dehydrogenase FAD-linked subunit: BG87_1180; glycolate dehydrogenase FAD-binding subunit: BG87_1179; glycolate dehydrogenase iron-sulfur subunit: BG87_1178.
* Pyridoxine <=> Pyridoxine phosphate. ATP + Pyridoxine <=> ADP + Pyridoxine phosphate (R01909, EC 2.7.1.35). Catalysed by pyridoxine kinase: BG87_1667.
* Hydroxypyruvate <=> 2-Hydroxy-3-oxopropanoate (R01394, EC 5.3.1.22). Catalysed by hydroxypyruvate isomerase: hyi (BG87_2073).
* Glycine <=> L-2-Amino-3-oxobutanoic acid. Acetyl-CoA + Glycine <=> CoA + L-2-Amino-3-oxobutanoic acid (R00371, EC 2.3.1.29). Catalysed by glycine C-acetyltransferase: kbl (BG87_5122).
* Glycine <=> L-Threonine. L-Threonine <=> Glycine + Acetaldehyde (R00751, EC 4.1.2.48). Catalysed by threonine aldolase: BG87_4887.
* L-Threonine <=> L-2-Amino-3-oxobutanoic acid. L-Threonine + NAD+ <=> L-2-Amino-3-oxobutanoic acid + NADH + H+ (R01465, EC 1.1.1.103). Catalysed by threonine 3-dehydrogenase: tdh (BG87_5123).
* Ammonia <=> Carbamoyl phosphate. ATP + Ammonia + HCO3- <=> ADP + Carbamoyl phosphate + H2O (R00150, EC 2.7.2.2). Catalysed by carbamate kinase: arcC (BG87_2286).
* Pyruvate <=> (S)-Lactate. (S)-Lactate + 2 Ferricytochrome c <=> Pyruvate + 2 Ferrocytochrome c + 2 H+ (R00196, EC 1.1.2.3). Catalysed by L-lactate dehydrogenase (cytochrome): BG87_3556, BG87_5364, BG87_5706.
* Acetate <=> Acetyl adenylate. ATP + Acetate <=> Diphosphate + Acetyl adenylate (R00316, EC 6.2.1.1). Catalysed by acetyl-CoA synthetase: BG87_2651, BG87_3670, BG87_4545, acs.
* Acetyl adenylate <=> Acetyl-CoA. Acetyl adenylate + CoA <=> AMP + Acetyl-CoA (R00236, EC 6.2.1.1). Catalysed by acetyl-CoA synthetase: BG87_2651, BG87_3670, BG87_4545, acs.
* Acetaldehyde <=> Acetate. Acetaldehyde + NAD+ + H2O <=> Acetate + NADH + H+ (R00710, EC 1.2.1.3). Catalysed by aldehyde dehydrogenase (NAD+): BG87_2171, BG87_3021.
* Acetaldehyde <=> Acetate. Acetaldehyde + NADP+ + H2O <=> Acetate + NADPH + H+ (R00711, EC 1.2.1.-). Catalysed by aldehyde dehydrogenase: acoD (BG87_636).
* Phosphonoacetaldehyde <=> Phosphonoacetate. Phosphonoacetaldehyde + NAD+ + H2O <=> Phosphonoacetate + NADH + H+ (R04251, EC 1.2.1.-). Catalysed by phosphonoacetaldehyde dehydrogenase: phnY (BG87_4786).
* Phosphonoacetate <=> Acetate. Phosphonoacetate + H2O <=> Acetate + Orthophosphate (R00318, EC 3.11.1.2). Catalysed by phosphonoacetate hydrolase: phnA (BG87_4787).
* Pyruvate <=> (R)-Lactate. (R)-Lactate + 2 Ferricytochrome c <=> Pyruvate + 2 Ferrocytochrome c + 2 H+ (R00197, EC 1.1.2.4). Catalysed by D-lactate dehydrogenase (cytochrome): BG87_1181.
* Acetyl phosphate <=> Acetate. Acetyl phosphate + H2O <=> Acetate + Orthophosphate (R00317, EC 3.6.1.7). Catalysed by acylphosphatase: BG87_4984.
* Pyruvate <=> Acetyl-CoA. Pyruvate + CoA + NAD+ <=> Acetyl-CoA + CO2 + NADH + H+ (R00209, EC 1.2.1.104). Catalysed by pyruvate dehydrogenase E1 component subunit alpha: pdhA (BG87_3671); pyruvate dehydrogenase E1 component subunit beta: BG87_3672; pyruvate dehydrogenase E1 component: aceE (BG87_1769), aceE (BG87_3416); dihydrolipoyl dehydrogenase: lpdA; pyruvate dehydrogenase E2 component (dihydrolipoyllysine-residue acetyltransferase): aceF (BG87_1770), BG87_3673.
* Pyruvate <=> (R)-Lactate. (R)-Lactate + NAD+ <=> Pyruvate + NADH + H+ (R00704, EC 1.1.1.28). Catalysed by D-lactate dehydrogenase: BG87_1292.
* Pyruvate <=> L-Cysteine. L-Cysteine + H2O <=> Hydrogen sulfide + Pyruvate + Ammonia (R00782, EC 4.4.1.13). Catalysed by cysteine-S-conjugate beta-lyase: metC.
* L-Cystine <=> Thiocysteine. L-Cystine + H2O <=> Pyruvate + Ammonia + Thiocysteine (R02408, EC 4.4.1.13). Catalysed by cysteine-S-conjugate beta-lyase: metC.
* Pyruvate <=> D-Alanine. D-Alanine + 2-Oxoglutarate <=> Pyruvate + D-Glutamate (R01148, EC 2.6.1.21). Catalysed by D-alanine transaminase: BG87_161.
* D-Alanine <=> D-Alanyl-D-alanine. ATP + 2 D-Alanine <=> ADP + Orthophosphate + D-Alanyl-D-alanine (R01150, EC 6.3.2.4). Catalysed by D-alanine-D-alanine ligase: BG87_1014.
* Pyruvate <=> D-Alanine. D-Amino acid + Pyruvate <=> 2-Oxo acid + D-Alanine (R01344, EC 2.6.1.21). Catalysed by D-alanine transaminase: BG87_161.
* Pyruvate <=> Mercaptopyruvate. Mercaptopyruvate + Thioredoxin <=> Hydrogen sulfide + Pyruvate + Thioredoxin disulfide (R03105, EC 2.8.1.2). Catalysed by thiosulfate/3-mercaptopyruvate sulfurtransferase: BG87_3358.
* L-Cysteine <=> D-Cysteine (R00903, EC 5.1.1.10). Catalysed by amino-acid racemase: BG87_3896.
* D-Cysteine <=> Pyruvate. D-Cysteine + H2O <=> Hydrogen sulfide + Ammonia + Pyruvate (R01874, EC 4.4.1.15). Catalysed by D-cysteine desulfhydrase: BG87_3958.
* L-Cysteine + [Enzyme]-cysteine <=> [Enzyme]-S-sulfanylcysteine. [Enzyme]-cysteine + L-Cysteine <=> [Enzyme]-S-sulfanylcysteine + L-Alanine (R07460, EC 2.8.1.7). Catalysed by cysteine desulfurase: iscS (BG87_1780).
* Phosphoenolpyruvate <=> Pyruvate. Nucleoside triphosphate + Pyruvate <=> NDP + Phosphoenolpyruvate (R02320, EC 2.7.1.40). Catalysed by pyruvate kinase: pyk.
* Oxaloacetate <=> L-Aspartate. L-Aspartate + H2O + Oxygen <=> Oxaloacetate + Ammonia + Hydrogen peroxide (R00357, EC 1.4.3.16). Catalysed by L-aspartate oxidase: nadB.
* 2-Oxoglutarate <=> Succinyl-CoA. 2-Oxoglutarate + CoA + NAD+ <=> Succinyl-CoA + CO2 + NADH + H+ (R08549, EC 1.2.1.105). Catalysed by 2-oxoglutarate dehydrogenase E1 component: sucA; dihydrolipoyl dehydrogenase: lpdA; 2-oxoglutarate dehydrogenase E2 component (dihydrolipoamide succinyltransferase): sucB.
* D-Glutamate <=> D-Glutamine. D-Glutamine + H2O <=> D-Glutamate + Ammonia (R01579, EC 3.5.1.2). Catalysed by glutaminase: glsA.
* L-Glutamine <=> D-Glutamine (R00579, EC 5.1.1.10). Catalysed by amino-acid racemase: BG87_3896.
* trans,trans-Farnesyl diphosphate <=> Squalene. 2 trans,trans-Farnesyl diphosphate + NADPH + H+ <=> Squalene + 2 Diphosphate + NADP+ (R06223, EC 2.5.1.21). Catalysed by farnesyl-diphosphate farnesyltransferase: BG87_4897.
* Long-chain acyl-[acyl-carrier protein] <=> 5'-Methylthioadenosine. Acyl-[acyl-carrier protein] + S-Adenosyl-L-methionine <=> Acyl-carrier protein + 5'-Methylthioadenosine + N-Acyl-L-homoserine lactone (R08940, EC 2.3.1.184). Catalysed by acyl homoserine lactone synthase: BG87_3969, BG87_4255; acyl homoserine lactone synthase: BG87_3546.
* Succinate semialdehyde <=> 2,4-Dihydroxyhept-2-enedioate. Succinate semialdehyde + Pyruvate <=> 2,4-Dihydroxyhept-2-enedioate (R01647, EC 4.1.2.52). Catalysed by 4-hydroxy-2-oxoheptanedioate aldolase: hpaI (BG87_4473).
* 4-Hydroxybutanoic acid <=> Succinate semialdehyde. 4-Hydroxybutanoic acid + NAD+ <=> Succinate semialdehyde + NADH + H+ (R01644, EC 1.1.1.61). Catalysed by 4-hydroxybutyrate dehydrogenase: BG87_2548.
* 2-Methylpropanoyl-CoA <=> 2-Methylprop-2-enoyl-CoA. 2-Methylpropanoyl-CoA + Acceptor <=> 2-Methylprop-2-enoyl-CoA + Reduced acceptor (R02661, EC 1.3.8.7). Catalysed by acyl-CoA dehydrogenase: BG87_11, BG87_2263, BG87_2809, BG87_5416, BG87_5430, BG87_5646.
* 2-Methylprop-2-enoyl-CoA <=> (S)-3-Hydroxyisobutyryl-CoA. 2-Methylprop-2-enoyl-CoA + H2O <=> (S)-3-Hydroxyisobutyryl-CoA (R04224, EC 4.2.1.17). Catalysed by enoyl-CoA hydratase: BG87_987; 3-hydroxyacyl-CoA dehydrogenase / enoyl-CoA hydratase / 3-hydroxybutyryl-CoA epimerase: BG87_481.
* (S)-3-Hydroxyisobutyrate <=> (S)-Methylmalonate semialdehyde. (S)-3-Hydroxyisobutyrate + NAD+ <=> (S)-Methylmalonate semialdehyde + NADH + H+ (R05066, EC 1.1.1.31). Catalysed by 3-hydroxyisobutyrate dehydrogenase: mmsB (BG87_4543), BG87_5038.
* (S)-Methylmalonate semialdehyde <=> Propanoyl-CoA. (S)-Methylmalonate semialdehyde + CoA + NAD+ <=> Propanoyl-CoA + CO2 + NADH + H+ (R00935, EC 1.2.1.27). Catalysed by malonate-semialdehyde dehydrogenase (acetylating) / methylmalonate-semialdehyde dehydrogenase: mmsA.
* (S)-Methylmalonate semialdehyde <=> Methylmalonate. (S)-Methylmalonate semialdehyde + NAD+ + H2O <=> Methylmalonate + NADH + H+ (R03869, EC 1.2.1.3). Catalysed by aldehyde dehydrogenase (NAD+): BG87_2171, BG87_3021.
* (S)-Methylmalonate semialdehyde <=> L-3-Aminoisobutanoate. L-Alanine + (S)-Methylmalonate semialdehyde <=> Pyruvate + L-3-Aminoisobutanoate (R04187, EC 2.6.1.18). Catalysed by beta-alanine--pyruvate transaminase: BG87_1401, BG87_4403.
* 2-Methylpropanoyl-CoA <=> [Dihydrolipoyllysine-residue (2-methylpropanoyl)transferase] S-(2-methylpropanoyl)dihydrolipoyllysine. 2-Methylpropanoyl-CoA + Enzyme N6-(dihydrolipoyl)lysine <=> CoA + [Dihydrolipoyllysine-residue (2-methylpropanoyl)transferase] S-(2-methylpropanoyl)dihydrolipoyllysine (R02662, EC 2.3.1.168). Catalysed by 2-oxoisovalerate dehydrogenase E2 component (dihydrolipoyl transacylase): bkdB, BG87_5365.
* D-Phenylalanine <=> Phenylpyruvate. D-Phenylalanine + H2O + Quinone <=> Phenylpyruvate + Ammonia + Hydroquinone (R01374, EC 1.4.5.1). Catalysed by D-amino-acid dehydrogenase: BG87_1555, BG87_5348.
* Phenylpyruvate <=> 2-Hydroxyphenylacetate. Phenylpyruvate + Oxygen <=> 2-Hydroxyphenylacetate + CO2 (R01372, EC 1.13.11.27). Catalysed by 4-hydroxyphenylpyruvate dioxygenase: BG87_3965, hppD.
* D-Phenylalanine <=> Phenylpyruvate. D-Phenylalanine + 2-Oxoglutarate <=> Phenylpyruvate + D-Glutamate (R01582, EC 2.6.1.21). Catalysed by D-alanine transaminase: BG87_161.
* 2-Phenylacetamide <=> Phenylacetic acid. 2-Phenylacetamide + H2O <=> Phenylacetic acid + Ammonia (R02540, EC 3.5.1.4). Catalysed by amidase: BG87_2860, BG87_3465, BG87_4220, BG87_4229, BG87_5074, BG87_5444, BG87_722.
* Phenylacetic acid <=> Phenylacetaldehyde. Phenylacetaldehyde + NAD+ + H2O <=> Phenylacetic acid + NADH + H+ (R02536, EC 1.2.1.39). Catalysed by phenylacetaldehyde dehydrogenase: BG87_4279, BG87_493, BG87_5454.
* 3-Fumarylpyruvate <=> Fumarate + Pyruvate. 3-Fumarylpyruvate + H2O <=> Fumarate + Pyruvate (R01085, EC 3.7.1.20). Catalysed by fumarylpyruvate hydrolase: BG87_4134.
* L-Phenylalanine <=> 2-Phenylacetamide. L-Phenylalanine + Oxygen <=> 2-Phenylacetamide + CO2 (R00698, EC 1.11.1.21). Catalysed by catalase-peroxidase: katG (BG87_1172).
* L-Phenylalanine <=> L-Tyrosine. Tetrahydrobiopterin + L-Phenylalanine + Oxygen <=> Dihydrobiopterin + L-Tyrosine + H2O (R01795, EC 1.14.16.1). Catalysed by phenylalanine-4-hydroxylase: phhA (BG87_551).
* L-Tyrosine + 3,4-Dihydroxy-L-phenylalanine <=> Dopaquinone. 3,4-Dihydroxy-L-phenylalanine + L-Tyrosine + Oxygen <=> Dopaquinone + 3,4-Dihydroxy-L-phenylalanine + H2O (R02078, EC 1.14.18.1). Catalysed by tyrosinase: melO.
* 4-Hydroxyphenylacetaldehyde <=> 4-Hydroxyphenylacetate. 4-Hydroxyphenylacetaldehyde + NAD+ + H2O <=> 4-Hydroxyphenylacetate + NADH + H+ (R02695, EC 1.2.1.39). Catalysed by phenylacetaldehyde dehydrogenase: BG87_4279, BG87_493, BG87_5454.
* 4-Hydroxyphenylacetate <=> 3,4-Dihydroxyphenylacetate. 4-Hydroxyphenylacetate + Oxygen + NADH + H+ <=> 3,4-Dihydroxyphenylacetate + NAD+ + H2O (R02698, EC 1.14.14.9). Catalysed by flavin reductase (NADH): hpaC.
* Mandelonitrile <=> Prunasin. Prunasin + H2O <=> Mandelonitrile + D-Glucose (R02558, EC 3.2.1.21). Catalysed by beta-glucosidase: BG87_3467.
* Prunasin <=> Amygdalin. Prunasin + D-Glucose <=> Amygdalin + H2O (R02985, EC 3.2.1.21). Catalysed by beta-glucosidase: BG87_3467.
* Quercetin <=> Isoquercitrin. Isoquercitrin + H2O <=> Quercetin + beta-D-Glucose (R13065, EC 3.2.1.21). Catalysed by beta-glucosidase: BG87_3467.
* Ferulate <=> Feruloyl-CoA. Ferulate + CoA + ATP <=> Feruloyl-CoA + Products of ATP breakdown (R05744, EC 6.2.1.34). Catalysed by trans-feruloyl-CoA synthase: BG87_588.
* 4-Coumaryl alcohol <=> p-Hydroxyphenyl lignin (R04007, EC 1.11.1.21). Catalysed by catalase-peroxidase: katG.
* Coniferyl alcohol <=> Guaiacyl lignin (R02596, EC 1.11.1.21). Catalysed by catalase-peroxidase: katG.
* Sinapyl alcohol <=> Syringyl lignin (R03919, EC 1.11.1.21). Catalysed by catalase-peroxidase: katG.
* Itaconate <=> Itaconyl-CoA. ATP + Itaconate + CoA <=> ADP + Orthophosphate + Itaconyl-CoA (R02404, EC 6.2.1.5). Catalysed by succinyl-CoA synthetase alpha subunit: sucD; succinyl-CoA synthetase beta subunit: sucC.
* Glycerone phosphate <=> Methylglyoxal. Glycerone phosphate <=> Methylglyoxal + Orthophosphate (R01016, EC 4.2.3.3). Catalysed by methylglyoxal synthase: mgsA (BG87_2876).
* 2-Deoxy-5-keto-D-gluconic acid 6-phosphate <=> 2-Deoxy-5-keto-D-gluconic acid. 2-Deoxy-5-keto-D-gluconic acid + ATP <=> 2-Deoxy-5-keto-D-gluconic acid 6-phosphate + ADP (R05661, EC 2.7.1.92). Catalysed by 5-dehydro-2-deoxygluconokinase: iolC (BG87_2540).
* D-Ribulose 5-phosphate <=> D-Ribulose. ATP + D-Ribulose <=> ADP + D-Ribulose 5-phosphate (R01526, EC 2.7.1.16). Catalysed by ribulokinase: BG87_2331.
* GTP <=> Guanosine 3'-diphosphate 5'-triphosphate. ATP + GTP <=> AMP + Guanosine 3'-diphosphate 5'-triphosphate (R00429, EC 2.7.6.5). Catalysed by GTP pyrophosphokinase: BG87_2491; GTP diphosphokinase / guanosine-3',5'-bis(diphosphate) 3'-diphosphatase: BG87_1487.
* Guanosine 3'-diphosphate 5'-triphosphate <=> Guanosine 3',5'-bis(diphosphate). Guanosine 3'-diphosphate 5'-triphosphate + H2O <=> Guanosine 3',5'-bis(diphosphate) + Orthophosphate (R03409, EC 3.6.1.11, 3.6.1.40). Catalysed by exopolyphosphatase / guanosine-5'-triphosphate,3'-diphosphate pyrophosphatase: BG87_2662.
* Guanosine 3',5'-bis(diphosphate) <=> GDP. Guanosine 3',5'-bis(diphosphate) + H2O <=> GDP + Diphosphate (R00336, EC 3.1.7.2). Catalysed by GTP diphosphokinase / guanosine-3',5'-bis(diphosphate) 3'-diphosphatase: BG87_1487.
* GDP <=> GTP. GTP + Pyruvate <=> GDP + Phosphoenolpyruvate (R00430, EC 2.7.1.40). Catalysed by pyruvate kinase: pyk.
* GTP <=> 3',5'-Cyclic GMP. GTP <=> 3',5'-Cyclic GMP + Diphosphate (R00434, EC 4.6.1.1). Catalysed by adenylate cyclase: BG87_3279.
* Guanine <=> GMP. GMP + Diphosphate <=> Guanine + 5-Phospho-alpha-D-ribose 1-diphosphate (R01229, EC 2.4.2.8). Catalysed by hypoxanthine phosphoribosyltransferase: BG87_1041.
* Xanthine <=> Xanthosine 5'-phosphate. Xanthosine 5'-phosphate + Diphosphate <=> Xanthine + 5-Phospho-alpha-D-ribose 1-diphosphate (R02142, EC 2.4.2.8). Catalysed by hypoxanthine phosphoribosyltransferase: BG87_1041.
* Xanthosine 5'-phosphate <=> Xanthosine. Xanthosine 5'-phosphate + H2O <=> Xanthosine + Orthophosphate (R02719, EC 3.1.3.5). Catalysed by 5'/3'-nucleotidase: surE.
* dGTP <=> dGMP. dGTP + H2O <=> dGMP + Diphosphate (R01855, EC 3.6.1.-). Catalysed by XTP/dITP diphosphohydrolase: rdgB (BG87_1482).
* dGTP <=> Deoxyguanosine. dGTP + H2O <=> Deoxyguanosine + Triphosphate (R01856, EC 3.1.5.1). Catalysed by dGTPase: dgt (BG87_865).
* Deoxyguanosine <=> dGMP. dGMP + H2O <=> Deoxyguanosine + Orthophosphate (R01968, EC 3.1.3.5). Catalysed by 5'/3'-nucleotidase: surE.
* GTP <=> dGTP. GTP + Formate <=> dGTP + CO2 + H2O (R11633, EC 1.1.98.6). Catalysed by ribonucleoside-triphosphate reductase (formate): nrdD (BG87_1714).
* Dihydrofolate <=> Folate. Dihydrofolate + NAD+ <=> Folate + NADH + H+ (R02235, EC 1.5.1.3). Catalysed by dihydrofolate reductase: BG87_1574.
* Folate <=> Tetrahydrofolate. Tetrahydrofolate + 2 NAD+ <=> Folate + 2 NADH + 2 H+ (R00937, EC 1.5.1.3). Catalysed by dihydrofolate reductase: BG87_1574.
* Tetrahydrofolate <=> 10-Formyltetrahydrofolate. 10-Formyltetrahydrofolate + H2O <=> Formate + Tetrahydrofolate (R00944, EC 3.5.1.10). Catalysed by formyltetrahydrofolate deformylase: purU (BG87_4598), purU (BG87_47).
* Folinic acid <=> 5,10-Methenyltetrahydrofolate. ATP + Folinic acid + H+ <=> ADP + Orthophosphate + 5,10-Methenyltetrahydrofolate (R02301, EC 6.3.3.2). Catalysed by 5-formyltetrahydrofolate cyclo-ligase: BG87_308.
* Tetrahydrofolate <=> 10-Formyltetrahydrofolate. L-Methionyl-tRNA + 10-Formyltetrahydrofolate <=> Tetrahydrofolate + N-Formylmethionyl-tRNA (R03940, EC 2.1.2.9). Catalysed by methionyl-tRNA formyltransferase: BG87_2092, fmt (BG87_409).
* Tetrahydrofolate <=> 5,10-Methenyltetrahydrofolate. 5'-Phosphoribosylglycinamide + 5,10-Methenyltetrahydrofolate + H2O <=> 5'-Phosphoribosyl-N-formylglycinamide + Tetrahydrofolate (R04326, EC 2.1.2.2). Catalysed by phosphoribosylglycinamide formyltransferase 1: purN.
* Folate <=> Tetrahydrofolate. Tetrahydrofolate + 2 NADP+ <=> Folate + 2 NADPH + 2 H+ (R00940, EC 1.5.1.3). Catalysed by dihydrofolate reductase: BG87_1574.
* Dihydrofolate <=> Folate. Dihydrofolate + NADP+ <=> Folate + NADPH + H+ (R02236, EC 1.5.1.3). Catalysed by dihydrofolate reductase: BG87_1574.
* L-Methionine <=> Methanethiol. O-Acetyl-L-homoserine + Methanethiol <=> L-Methionine + Acetate (R00651, EC 2.5.1.49). Catalysed by O-acetylhomoserine (thiol)-lyase: BG87_4938.
* Thiosulfate <=> Sulfite. Thiosulfate + Cyanide ion <=> Sulfite + Thiocyanate (R01931, EC 2.8.1.1). Catalysed by thiosulfate/3-mercaptopyruvate sulfurtransferase: BG87_3358.
* P1,P4-Bis(5'-adenosyl)tetraphosphate <=> ADP. P1,P4-Bis(5'-adenosyl)tetraphosphate + H2O <=> 2 ADP (R00125, EC 3.6.1.41). Catalysed by bis(5'-nucleosyl)-tetraphosphatase (symmetrical): apaH (BG87_1367).
* AMP <=> Adenine. AMP + H2O <=> Adenine + D-Ribose 5-phosphate (R00182, EC 3.2.2.4). Catalysed by AMP nucleosidase: amn (BG87_3351).
* AMP <=> Adenosine. ATP + Adenosine <=> ADP + AMP (R00185, EC 2.7.1.20). Catalysed by adenosine kinase: BG87_1051.
* Adenosine <=> Adenine. Adenosine + Orthophosphate <=> Adenine + alpha-D-Ribose 1-phosphate (R01561, EC 2.4.2.1). Catalysed by purine-nucleoside/S-methyl-5'-thioadenosine phosphorylase / adenosine deaminase: BG87_2154.
* AMP <=> Adenine. AMP + Diphosphate <=> Adenine + 5-Phospho-alpha-D-ribose 1-diphosphate (R00190, EC 2.4.2.7). Catalysed by adenine phosphoribosyltransferase: apt (BG87_50).
* ATP <=> 3',5'-Cyclic AMP. ATP <=> 3',5'-Cyclic AMP + Diphosphate (R00089, EC 4.6.1.1). Catalysed by adenylate cyclase: BG87_3279.
